Klebsiella pneumoniae subsp. pneumoniae MGH 78578 (cnapy-org/metabolic-pathway-maps): Oxidative Phosphorylation
Organism: Klebsiella pneumoniae subsp. pneumoniae MGH 78578
38 reactions and 76 genes.

- ADP [cytosol] + 4 H+ [periplasm] + Phosphate [cytosol] ⇌ ATP [cytosol] + H2O [cytosol] + 3 H+ [cytosol]. ATP synthase (four protons for one ATP) (periplasm) (EC 3.6.3.14), encoded by (atpH and atpG and atpA and atpD and atpF and atpI and atpB and atpE and atpC) or (atpH and atpG and atpA and atpF and atpD and atpB and atpE and atpC).
- 2 H+ [cytosol] + 0.5 O2 [cytosol] + Ubiquinol-8 [cytosol] → H2O [cytosol] + 2 H+ [periplasm] + Ubiquinone-8 [cytosol]. Cytochrome oxidase bd (ubiquinol-8: 2 protons) (periplasm), encoded by cydB and cydA.
- 4 H+ [cytosol] + 0.5 O2 [cytosol] + Ubiquinol-8 [cytosol] → H2O [cytosol] + 4 H+ [periplasm] + Ubiquinone-8 [cytosol]. Cytochrome oxidase bo3 (ubiquinol-8: 4 protons) (periplasm), encoded by cyoC and cyoD and cyoA and cyoB.
- Formate [periplasm] + 2 H+ [cytosol] + Ubiquinone-8 [cytosol] → CO2 [cytosol] + H+ [periplasm] + Ubiquinol-8 [cytosol]. Formate dehydrogenase (quinone-8) (periplasm) (EC 1.2.2.1), encoded by (fdnG and fdnI and fdnH) or (fdoI and fdoG and fdoH).
- Glycerol 3-phosphate + Ubiquinone-8 → Dihydroxyacetone phosphate + Ubiquinol-8 in the cytosol. Glycerol-3-phosphate dehydrogenase (ubiquinone-8), encoded by glpD or (glpA and glpB and glpC).
- D-Glucose [periplasm] + H2O [periplasm] + Ubiquinone-8 [cytosol] → D-Gluconate [periplasm] + H+ [periplasm] + Ubiquinol-8 [cytosol]. Glucose dehydrogenase (ubiquinone-8 as acceptor) (periplasm), encoded by gcd or yliI.
- H2 [cytosol] + 2 H+ [cytosol] + Ubiquinone-8 [cytosol] → 2 H+ [periplasm] + Ubiquinol-8 [cytosol]. Hydrogenase (ubiquinone-8: 2 protons) (periplasm), encoded by hycB and hycD and hycG and hycE and hycF and hycC.
- L-Lactate + Ubiquinone-8 → Pyruvate + Ubiquinol-8 in the cytosol. L-Lactate dehydrogenase (ubiquinone) (EC 1.1.2.3), encoded by lldD.
- H2O + Pyruvate + Ubiquinone-8 → Acetate + CO2 + Ubiquinol-8 in the cytosol. Pyruvate oxidase, encoded by poxB.
- D-Lactate + Ubiquinone-8 → Pyruvate + Ubiquinol-8 in the cytosol. D-lactate dehydrogenase, encoded by dld.
- 4 H+ [cytosol] + NADH [cytosol] + Ubiquinone-8 [cytosol] → 3 H+ [periplasm] + NAD+ [cytosol] + Ubiquinol-8 [cytosol]. NADH dehydrogenase (ubiquinone-8 & 3 protons) (periplasm) (EC 1.6.5.3), encoded by nuoE and nuoH and nuoC and nuoI and nuoN and nuoJ and nuoM and nuoB and nuoF and nuoK and nuoG and nuoA and nuoL.
- H+ + NADH + Ubiquinone-8 → NAD+ + Ubiquinol-8 in the cytosol. NADH dehydrogenase (ubiquinone-8 ), encoded by ndh.
- H+ + NADPH + Ubiquinone-8 → NADP+ + Ubiquinol-8 in the cytosol. NADPH Quinone Reductase (Ubiquinone-8), encoded by mdaB.
- NAD+ + NADPH → NADH + NADP+ in the cytosol. NAD transhydrogenase (EC 1.6.1.1, 1.6.1.2, 1.6.1.3), encoded by udhA or (pntB and pntA).
- 2 H+ [cytosol] + Nitrate [cytosol] + Ubiquinol-8 [cytosol] → H2O [cytosol] + 2 H+ [periplasm] + Nitrite [cytosol] + Ubiquinone-8 [cytosol]. Nitrate reductase (Ubiquinol-8) (periplasm), encoded by (narI and narG and narJ and narH) or (narY and narW and narV and narZ).
- 5 H+ + 3 NADH + Nitrite → 2 H2O + 3 NAD+ + Ammonium in the cytosol. Nitrite Reductase (NADH) (EC 1.7.1.15, 1.7.1.4), encoded by nirB and nirD.
- ATP + Diphosphate ⇌ ADP + Inorganic triphosphate in the cytosol. Polyphosphate kinase, encoded by ppk.
- ATP + Phosphate ⇌ ADP + Diphosphate in the cytosol. Polyphosphate kinase, encoded by ppk.
- 2 O2 + Ubiquinol-8 → 2 H+ + 2 Superoxide anion + Ubiquinone-8 in the cytosol. Quinol monooxygenase (Ubiquinol-8), encoded by ygiN.
- Ubiquinone-8 + Succinate → Fumarate + Ubiquinol-8 in the cytosol. Succinate dehydrogenase (irreversible), encoded by sdhC and sdhB and sdhD and sdhA.
- 2 H+ [periplasm] + NADH [cytosol] + NADP+ [cytosol] → 2 H+ [cytosol] + NAD+ [cytosol] + NADPH [cytosol]. NAD(P) transhydrogenase (periplasm) (EC 1.6.1.1), encoded by pntB and pntA.
- H+ + NADPH + Oxidized thioredoxin → NADP+ + Reduced thioredoxin in the cytosol. Thioredoxin reductase (NADPH) (EC 1.6.4.5, 1.8.1.9), encoded by (trxB and trxA) or trxC.
- Dimethyl sulfoxide + Menaquinol 8 → Dimethyl sulfide + H2O + Menaquinone 8 in the cytosol. Dimethyl sulfoxide reductase (Menaquinol 8), encoded by dmsC and dmsA and dmsB.
- Formate [periplasm] + 2 H+ [cytosol] + Menaquinone 8 [cytosol] → CO2 [cytosol] + H+ [periplasm] + Menaquinol 8 [cytosol]. Formate Dehydrogenase (menaquinone-8) (periplasm) (EC 1.2.2.1), encoded by (fdoI and fdoG and fdoH) or (fdnG and fdnI and fdnH).
- 2 H+ [cytosol] + Menaquinol 8 [cytosol] + Nitrate [cytosol] → H2O [cytosol] + 2 H+ [periplasm] + Menaquinone 8 [cytosol] + Nitrite [cytosol]. Nitrate reductase (Menaquinol-8) (periplasm), encoded by (narY and narV and narW and narZ) or (narI and narG and narJ and narH).
- Glycerol 3-phosphate + Menaquinone 8 → Dihydroxyacetone phosphate + Menaquinol 8 in the cytosol. Glycerol-3-phosphate dehydrogenase (menaquinone-8), encoded by glpA and glpB and glpC.
- Menaquinol 8 + 2 O2 → 2 H+ + Menaquinone 8 + 2 Superoxide anion in the cytosol. Quinol monooxygenase (menaquinol 8), encoded by ygiN.
- L-Lactate + Menaquinone 8 → Menaquinol 8 + Pyruvate in the cytosol. L-Lactate dehydrogenase (menaquinone) (EC 1.1.2.3), encoded by lldD.
- H+ + Menaquinol 8 + Trimethylamine N-oxide → H2O + Menaquinone 8 + Trimethylamine in the cytosol. Trimethylamine N-oxide reductase (menaquinol 8), encoded by dmsA and dmsC and dmsB.
- H+ + Menaquinone 8 + NADH → Menaquinol 8 + NAD+ in the cytosol. NADH dehydrogenase (menaquinone-8 & 0 protons), encoded by ndh.
- 4 H+ [cytosol] + Menaquinone 8 [cytosol] + NADH [cytosol] → 3 H+ [periplasm] + Menaquinol 8 [cytosol] + NAD+ [cytosol]. NADH dehydrogenase (menaquinone-8 & 3 protons) (periplasm) (EC 1.6.5.3), encoded by nuoE and nuoH and nuoC and nuoI and nuoN and nuoJ and nuoM and nuoB and nuoF and nuoK and nuoG and nuoA and nuoL.
- H+ + Menaquinone 8 + NADPH → Menaquinol 8 + NADP+ in the cytosol. NADPH Quinone Reductase (Menaquinone-8), encoded by mdaB.
- 2-Demethylmenaquinol 8 + Dimethyl sulfoxide → 2-Demethylmenaquinone 8 + Dimethyl sulfide + H2O in the cytosol. Dimethyl sulfoxide reductase (Demethylmenaquinol 8), encoded by dmsC and dmsA and dmsB.
- 2-Demethylmenaquinone 8 + Glycerol 3-phosphate → 2-Demethylmenaquinol 8 + Dihydroxyacetone phosphate in the cytosol. Glycerol-3-phosphate dehydrogenase (demethylmenaquinone-8) (EC 1.1.99.5), encoded by glpA and glpB and glpC.
- 2-Demethylmenaquinol 8 + H+ + Trimethylamine N-oxide → 2-Demethylmenaquinone 8 + H2O + Trimethylamine in the cytosol. Trimethylamine N-oxide reductase (demethylmenaquinol 8), encoded by dmsC and dmsA and dmsB.
- 2-Demethylmenaquinone 8 [cytosol] + 4 H+ [cytosol] + NADH [cytosol] → 2-Demethylmenaquinol 8 [cytosol] + 3 H+ [periplasm] + NAD+ [cytosol]. NADH dehydrogenase (demethylmenaquinone-8 & 3 protons) (periplasm) (EC 1.6.5.3), encoded by nuoE and nuoH and nuoK and nuoI and nuoN and nuoJ and nuoM and nuoB and nuoF and nuoC and nuoG and nuoA and nuoL.
- 2-Demethylmenaquinone 8 + H+ + NADH → 2-Demethylmenaquinol 8 + NAD+ in the cytosol. NADH dehydrogenase (demethylmenaquinone-8 & 0 protons), encoded by ndh.
- 2-Demethylmenaquinone 8 + H+ + NADPH → 2-Demethylmenaquinol 8 + NADP+ in the cytosol. NADPH Quinone Reductase (2-Demethylmenaquinone-8), encoded by mdaB.

Genes: atpH, atpG, atpA, atpD, atpF, atpI, atpB, atpE, atpC, cydB, cydA, cyoC, cyoD, cyoA, cyoB, dmsC, dmsA, dmsB, fdnG, fdnI, fdnH, fdoI, fdoG, fdoH, glpD, glpA, glpB, glpC, gcd, yliI, hycB, hycD, hycG, hycE, hycF, hycC, lldD, dld, ndh, nuoE, nuoH, nuoC, nuoI, nuoN, nuoJ, nuoM, nuoB, nuoF, nuoK, nuoG, nuoA, nuoL, mdaB, udhA, pntB, pntA, narI, narG, narJ, narH, narY, narW, narV, narZ, nirB, nirD, poxB, ppk, ygiN, sdhC, sdhB, sdhD, sdhA, trxB, trxA, trxC